Microbial metabolism in diverse environments - Ensifer adhaerens OV14 (part 2 of 3)
KEGG pathway ead01120
Organism: Ensifer adhaerens OV14 (Prokaryotes > Bacteria > Alphaproteobacteria > Ensifer)
Genes are placed on KEGG's reference pathway by orthology. The organism may not use every step.

[Further reactions]
trans-3-Hydroxycinnamate <=> trans-2,3-Dihydroxycinnamate. trans-3-Hydroxycinnamate + Oxygen + NADH + H+ <=> trans-2,3-Dihydroxycinnamate + H2O + NAD+ (R06787, EC 1.14.13.127). Catalysed by 3-(3-hydroxy-phenyl)propionate hydroxylase: OV14_a0025.
5-Carboxy-2-pentenoyl-CoA <=> (3S)-3-Hydroxyadipyl-CoA. 5-Carboxy-2-pentenoyl-CoA + H2O <=> (3S)-3-Hydroxyadipyl-CoA (R06942, EC 4.2.1.17). Catalysed by enoyl-CoA hydratase: OV14_1277; 3-hydroxyacyl-CoA dehydrogenase / enoyl-CoA hydratase / 3-hydroxybutyryl-CoA epimerase: fadB.
(3S)-3-Hydroxyadipyl-CoA <=> 3-Oxoadipyl-CoA. (3S)-3-Hydroxyadipyl-CoA + NAD+ <=> 3-Oxoadipyl-CoA + NADH + H+ (R06941, EC 1.1.1.157, 1.1.1.35). Catalysed by 3-hydroxybutyryl-CoA dehydrogenase: hbdA (OV14_0106); 3-hydroxyacyl-CoA dehydrogenase / enoyl-CoA hydratase / 3-hydroxybutyryl-CoA epimerase: fadB.
3-Oxoadipyl-CoA <=> Succinyl-CoA. Succinyl-CoA + Acetyl-CoA <=> CoA + 3-Oxoadipyl-CoA (R00829, EC 2.3.1.174). Catalysed by 3-oxoadipyl-CoA thiolase: OV14_a0982, OV14_a1057.
Acetate <=> Acetyl-CoA. ATP + Acetate + CoA <=> AMP + Diphosphate + Acetyl-CoA (R00235, EC 6.2.1.1). Catalysed by acetyl-CoA synthetase: OV14_0034, ascA (OV14_0859).
Formate + Tetrahydrofolate <=> 10-Formyltetrahydrofolate. Tetrahydrofolate + Formate + ATP <=> ADP + Orthophosphate + 10-Formyltetrahydrofolate (R00943, EC 6.3.4.3). Catalysed by formate--tetrahydrofolate ligase: fhs (OV14_3863).
10-Formyltetrahydrofolate <=> 5,10-Methenyltetrahydrofolate. 5,10-Methenyltetrahydrofolate + H2O <=> 10-Formyltetrahydrofolate + H+ (R01655, EC 3.5.4.9). Catalysed by methylenetetrahydrofolate dehydrogenase (NADP+) / methenyltetrahydrofolate cyclohydrolase: folD2 (OV14_1606).
5,10-Methenyltetrahydrofolate <=> 5,10-Methylenetetrahydrofolate. 5,10-Methylenetetrahydrofolate + NADP+ <=> 5,10-Methenyltetrahydrofolate + NADPH (R01220, EC 1.5.1.5). Catalysed by methylenetetrahydrofolate dehydrogenase (NADP+) / methenyltetrahydrofolate cyclohydrolase: folD2.
5,10-Methylenetetrahydrofolate <=> 5-Methyltetrahydrofolate. 5-Methyltetrahydrofolate + NAD+ <=> 5,10-Methylenetetrahydrofolate + NADH + H+ (R07168, EC 1.5.1.54). Catalysed by methylenetetrahydrofolate reductase (NADH): OV14_3228, metF (OV14_3608).
5-Aminopentanal <=> 5-Aminopentanoate. 5-Aminopentanal + NAD+ + H2O <=> 5-Aminopentanoate + NADH + H+ (R12215, EC 1.2.1.19). Catalysed by aminobutyraldehyde dehydrogenase: OV14_3699.
Nicotinate <=> 6-Hydroxynicotinate. Nicotinate + H2O + 2 Ferricytochrome <=> 6-Hydroxynicotinate + 2 Ferrocytochrome + 2 H+ (R09473, EC 1.17.2.1). Catalysed by nicotinate dehydrogenase subunit A: OV14_b1100; nicotinate dehydrogenase subunit B: OV14_b1099.
Maleic acid <=> Fumarate (R01087, EC 5.2.1.1). Catalysed by maleate isomerase: OV14_b1413.
(2R)-3-Sulfolactate <=> 3-Sulfopyruvate. (2R)-3-Sulfolactate + NAD+ <=> 3-Sulfopyruvate + NADH + H+ (R07136, EC 1.1.1.37). Catalysed by malate dehydrogenase: OV14_0624.
D-Galactonate <=> 2-Dehydro-3-deoxy-D-galactonate. D-Galactonate <=> 2-Dehydro-3-deoxy-D-galactonate + H2O (R03033, EC 4.2.1.6). Catalysed by galactonate dehydratase: OV14_a1108, OV14_b0026, OV14_b0629.
Trimethylamine <=> 2-(Methylthio)ethanesulfonate. Trimethylamine + Coenzyme M <=> 2-(Methylthio)ethanesulfonate + Dimethylamine (R09124, EC 2.1.1.250). Catalysed by trimethylamine---corrinoid protein Co-methyltransferase: OV14_1750, OV14_3217, OV14_3915.
3-Oxopropanoate <=> Acetyl-CoA. 3-Oxopropanoate + CoA + NAD+ <=> Acetyl-CoA + CO2 + NADH + H+ (R00705, EC 1.2.1.18, 1.2.1.27). Catalysed by malonate-semialdehyde dehydrogenase (acetylating) / methylmalonate-semialdehyde dehydrogenase: OV14_1645.
3-Oxopropanoate <=> Acetyl-CoA. 3-Oxopropanoate + CoA + NADP+ <=> Acetyl-CoA + CO2 + NADPH + H+ (R00706, EC 1.2.1.18). Catalysed by malonate-semialdehyde dehydrogenase (acetylating) / methylmalonate-semialdehyde dehydrogenase: OV14_1645.
Oxaloacetate <=> Phosphoenolpyruvate. ATP + Oxaloacetate <=> ADP + Phosphoenolpyruvate + CO2 (R00341, EC 4.1.1.49). Catalysed by phosphoenolpyruvate carboxykinase (ATP): pckA (OV14_0925).
3-(Methylthio)propanoyl-CoA <=> 3-(Methylthio)acryloyl-CoA. 3-(Methylthio)propanoyl-CoA + Acceptor <=> 3-(Methylthio)acryloyl-CoA + Reduced acceptor (R11130, EC 1.3.99.41). Catalysed by 3-(methylsulfanyl)propanoyl-CoA dehydrogenase: OV14_1460, OV14_1810.
(Z)-But-2-ene-1,2,3-tricarboxylate <=> (2S,3R)-3-Hydroxybutane-1,2,3-tricarboxylate. (2S,3R)-3-Hydroxybutane-1,2,3-tricarboxylate <=> (Z)-But-2-ene-1,2,3-tricarboxylate + H2O (R04425, EC 4.2.1.99). Catalysed by aconitate hydratase A / 2-methylisocitrate dehydratase: acnA.
Acetaldehyde <=> Acetate. Acetaldehyde + NAD+ + H2O <=> Acetate + NADH + H+ (R00710, EC 1.2.1.3). Catalysed by aldehyde dehydrogenase (NAD+): OV14_4069, OV14_a0442, OV14_a1154, OV14_a1747, OV14_b0039, OV14_b0186.
Acetaldehyde <=> Acetate. Acetaldehyde + NADP+ + H2O <=> Acetate + NADPH + H+ (R00711, EC 1.2.1.-). Catalysed by aldehyde dehydrogenase: OV14_3807.
Glycolaldehyde <=> Glycolate. Glycolaldehyde + NAD+ + H2O <=> Glycolate + NADH + H+ (R01333, EC 1.2.1.21). Catalysed by lactaldehyde dehydrogenase / glycolaldehyde dehydrogenase: OV14_b0027.
Glycolate <=> Glyoxylate. Glycolate + NADP+ <=> Glyoxylate + NADPH + H+ (R00465, EC 1.1.1.79). Catalysed by glyoxylate/hydroxypyruvate reductase: OV14_0989, OV14_a1914.
Glycolate <=> Glyoxylate. Glycolate + Oxygen <=> Glyoxylate + Hydrogen peroxide (R00475, EC 1.1.3.15). Catalysed by glycolate dehydrogenase FAD-linked subunit: glcD2 (OV14_1706); glycolate dehydrogenase FAD-binding subunit: glcE2 (OV14_1707); glycolate dehydrogenase iron-sulfur subunit: OV14_1709.
Glycolate <=> Glyoxylate. Glycolate + Acceptor <=> Glyoxylate + Reduced acceptor (R00476, EC 1.1.99.14). Catalysed by glycolate dehydrogenase FAD-linked subunit: glcD2; glycolate dehydrogenase FAD-binding subunit: glcE2; glycolate dehydrogenase iron-sulfur subunit: OV14_1709.
Glycolate <=> Glyoxylate. Glycolate + NAD+ <=> Glyoxylate + NADH + H+ (R00717, EC 1.1.1.26). Catalysed by glyoxylate reductase: gyaR.
Fumarate + Acetoacetate <=> 4-Fumarylacetoacetate. Acetoacetate + Fumarate <=> 4-Fumarylacetoacetate + H2O (R01364, EC 3.7.1.2). Catalysed by fumarylacetoacetate (FAA) hydrolase: OV14_0466.
(S)-Malate <=> Glyoxylate. (S)-Malate + CoA <=> Acetyl-CoA + H2O + Glyoxylate (R00472, EC 2.3.3.9). Catalysed by malate synthase: glcB (OV14_0945).
Pyruvate <=> Phosphoenolpyruvate. ATP + Pyruvate <=> ADP + Phosphoenolpyruvate (R00200, EC 2.7.1.40). Catalysed by pyruvate kinase: OV14_0285.
Phosphonoacetaldehyde <=> Phosphonoacetate. Phosphonoacetaldehyde + NAD+ + H2O <=> Phosphonoacetate + NADH + H+ (R04251, EC 1.2.1.-). Catalysed by phosphonoacetaldehyde dehydrogenase: OV14_b0093.
Pyruvate <=> Acetyl-CoA. Pyruvate + CoA + NAD+ <=> Acetyl-CoA + CO2 + NADH + H+ (R00209, EC 1.2.1.104). Catalysed by pyruvate dehydrogenase E1 component subunit alpha: pdhA2 (OV14_2518); pyruvate dehydrogenase E1 component subunit beta: pdhB3 (OV14_2519); dihydrolipoyl dehydrogenase: lpdA2 (OV14_0461), lpdA1 (OV14_0614), OV14_2523; pyruvate dehydrogenase E2 component (dihydrolipoyllysine-residue acetyltransferase): OV14_2520.
Pyruvate + Succinate semialdehyde <=> 2,4-Dihydroxyhept-2-enedioate. Succinate semialdehyde + Pyruvate <=> 2,4-Dihydroxyhept-2-enedioate (R01647, EC 4.1.2.52). Catalysed by 4-hydroxy-2-oxoheptanedioate aldolase: OV14_0891, hpaI2 (OV14_a0065).
Succinate semialdehyde <=> Succinate. Succinate semialdehyde + NAD+ + H2O <=> Succinate + NADH + H+ (R00713, EC 1.2.1.16). Catalysed by succinate-semialdehyde dehydrogenase / glutarate-semialdehyde dehydrogenase: OV14_0890, OV14_a0503, gabD, OV14_c0061.
Succinate semialdehyde <=> Succinate. Succinate semialdehyde + NADP+ + H2O <=> Succinate + NADPH + H+ (R00714, EC 1.2.1.16, 1.2.1.79). Catalysed by succinate-semialdehyde dehydrogenase / glutarate-semialdehyde dehydrogenase: OV14_0890, OV14_a0503, gabD, OV14_c0061.
(S)-3-Hydroxybutanoyl-CoA <=> Acetoacetyl-CoA. (S)-3-Hydroxybutanoyl-CoA + NADP+ <=> Acetoacetyl-CoA + NADPH + H+ (R01976, EC 1.1.1.157). Catalysed by 3-hydroxybutyryl-CoA dehydrogenase: hbdA.
4-Methylcatechol <=> 3-Methyl-cis,cis-hexadienedioate. 4-Methylcatechol + Oxygen <=> 3-Methyl-cis,cis-hexadienedioate (R05299, EC 1.13.11.1). Catalysed by catechol 1,2-dioxygenase: OV14_a1478, OV14_a1794, OV14_b1127.
3-Methyl-cis,cis-hexadienedioate <=> 3-Methylmuconolactone (R09229, EC 5.5.1.1). Catalysed by muconate cycloisomerase: OV14_a1480, OV14_a1793.
L-Glutamate <=> L-Glutamine. 2 L-Glutamate + NADP+ <=> L-Glutamine + 2-Oxoglutarate + NADPH + H+ (R00114, EC 1.4.1.13). Catalysed by glutamate synthase (NADPH) large chain: gltB1; glutamate synthase (NADPH) small chain: gltD.
L-Glutamate <=> 2-Oxoglutarate. L-Glutamate + NAD+ + H2O <=> 2-Oxoglutarate + Ammonia + NADH + H+ (R00243, EC 1.4.1.2). Catalysed by glutamate dehydrogenase: OV14_0852.
2-Oxoglutarate <=> Succinyl-CoA. 2-Oxoglutarate + CoA + NAD+ <=> Succinyl-CoA + CO2 + NADH + H+ (R08549, EC 1.2.1.105). Catalysed by 2-oxoglutarate dehydrogenase E1 component: sucA (OV14_0621); dihydrolipoyl dehydrogenase: lpdA2, lpdA1, OV14_2523; 2-oxoglutarate dehydrogenase E2 component (dihydrolipoamide succinyltransferase): sucB2 (OV14_0620).
4-Aminobutanoate <=> Succinate semialdehyde. 4-Aminobutanoate + 2-Oxoglutarate <=> Succinate semialdehyde + L-Glutamate (R01648, EC 2.6.1.19). Catalysed by 4-aminobutyrate aminotransferase: OV14_0166, OV14_a0504.
4-Aminobutanoate <=> Succinate semialdehyde. 4-Aminobutanoate + Pyruvate <=> Succinate semialdehyde + L-Alanine (R10178, EC 2.6.1.96). Catalysed by 4-aminobutyrate---pyruvate transaminase: OV14_a1582.
L-Glutamate <=> L-Glutamyl-tRNA(Glu). tRNA(Glu) + L-Glutamate + ATP <=> L-Glutamyl-tRNA(Glu) + Diphosphate + AMP (R05578, EC 6.1.1.17). Catalysed by glutamyl-tRNA synthetase: gltX1 (OV14_0428).
5-Aminolevulinate <=> Porphobilinogen. 2 5-Aminolevulinate <=> Porphobilinogen + 2 H2O (R00036, EC 4.2.1.24). Catalysed by porphobilinogen synthase: OV14_2236.
Porphobilinogen <=> Hydroxymethylbilane. 4 Porphobilinogen + H2O <=> Hydroxymethylbilane + 4 Ammonia (R00084, EC 2.5.1.61). Catalysed by hydroxymethylbilane synthase: hemC (OV14_0639).
Hydroxymethylbilane <=> Uroporphyrinogen III. Hydroxymethylbilane <=> Uroporphyrinogen III + H2O (R03165, EC 4.2.1.75). Catalysed by uroporphyrinogen-III synthase: OV14_0640.
Uroporphyrinogen III <=> Precorrin 2. 2 S-Adenosyl-L-methionine + Uroporphyrinogen III <=> 2 S-Adenosyl-L-homocysteine + Precorrin 2 (R03194, EC 2.1.1.107). Catalysed by uroporphyrin-III C-methyltransferase / precorrin-2 dehydrogenase / sirohydrochlorin ferrochelatase: cysG (OV14_2542), OV14_b0113; uroporphyrin-III C-methyltransferase: cobA (OV14_3182).
Precorrin 2 <=> Sirohydrochlorin. Precorrin 2 + NAD+ <=> Sirohydrochlorin + NADH + H+ (R03947, EC 1.3.1.76). Catalysed by uroporphyrin-III C-methyltransferase / precorrin-2 dehydrogenase / sirohydrochlorin ferrochelatase: cysG, OV14_b0113.
Isocitrate <=> Glyoxylate. Isocitrate <=> Succinate + Glyoxylate (R00479, EC 4.1.3.1). Catalysed by isocitrate/methylisocitrate lyase: OV14_1629.
3-Phospho-D-glycerate <=> 3-Phosphonooxypyruvate. 3-Phospho-D-glycerate + NAD+ <=> 3-Phosphonooxypyruvate + NADH + H+ (R01513, EC 1.1.1.95). Catalysed by D-3-phosphoglycerate dehydrogenase / 2-oxoglutarate reductase: OV14_0202, OV14_3646, OV14_a1411, OV14_b1211.
Glycerone phosphate <=> Methylglyoxal. Glycerone phosphate <=> Methylglyoxal + Orthophosphate (R01016, EC 4.2.3.3). Catalysed by methylglyoxal synthase: mgsA (OV14_0997).
D-Fructose 6-phosphate <=> D-Erythrose 4-phosphate. D-Fructose 6-phosphate + Orthophosphate <=> Acetyl phosphate + D-Erythrose 4-phosphate + H2O (R00761, EC 4.1.2.22). Catalysed by xylulose-5-phosphate/fructose-6-phosphate phosphoketolase: OV14_a0006.
D-Fructose 6-phosphate <=> D-Fructose 1,6-bisphosphate. Diphosphate + D-Fructose 6-phosphate <=> Orthophosphate + D-Fructose 1,6-bisphosphate (R00764, EC 2.7.1.90). Catalysed by diphosphate-dependent phosphofructokinase: OV14_3597.
D-Ribose 5-phosphate <=> 5-Phospho-alpha-D-ribose 1-diphosphate. ATP + D-Ribose 5-phosphate <=> AMP + 5-Phospho-alpha-D-ribose 1-diphosphate (R01049, EC 2.7.6.1). Catalysed by ribose-phosphate pyrophosphokinase: prsA (OV14_3437), prsA (OV14_3804).
D-Lysine <=> 6-Amino-2-oxohexanoate. D-Lysine + 2-Oxo acid <=> 6-Amino-2-oxohexanoate + D-Amino acid (R02851, EC 2.6.1.21). Catalysed by D-alanine transaminase: OV14_2537, OV14_a0195.
L-Serine <=> O-Acetyl-L-serine. L-Serine + Acetyl-CoA <=> O-Acetyl-L-serine + CoA (R00586, EC 2.3.1.30). Catalysed by serine O-acetyltransferase: cysE (OV14_2563).
Hydrogen sulfide + O-Acetyl-L-serine <=> Acetate + L-Cysteine. O-Acetyl-L-serine + Hydrogen sulfide <=> L-Cysteine + Acetate (R00897, EC 2.5.1.47). Catalysed by cysteine synthase: cysK1 (OV14_1239), cysK2 (OV14_2815).
L-Serine <=> 5,10-Methylenetetrahydromethanopterin. L-Serine + 5,6,7,8-Tetrahydromethanopterin <=> 5,10-Methylenetetrahydromethanopterin + Glycine + H2O (R09099, EC 2.1.2.1). Catalysed by glycine hydroxymethyltransferase: glyA.
2-Phospho-D-glycerate <=> 3-Phospho-D-glycerate (R01518, EC 5.4.2.11). Catalysed by 2,3-bisphosphoglycerate-dependent phosphoglycerate mutase: gpmA (OV14_1001); 2,3-bisphosphoglycerate-dependent phosphoglycerate mutase: gpmB (OV14_a0180).
alpha-D-Glucose 6-phosphate <=> beta-D-Fructose 6-phosphate (R02740, EC 5.3.1.9). Catalysed by glucose-6-phosphate isomerase: pgi.
Toluate <=> cis-1,2-Dihydroxy-4-methylcyclohexa-3,5-diene-1-carboxylate. Toluate + Oxygen + NADPH + H+ <=> cis-1,2-Dihydroxy-4-methylcyclohexa-3,5-diene-1-carboxylate + NADP+ (R05291, EC 1.14.12.-). Catalysed by benzoate/toluate 1,2-dioxygenase subunit alpha: OV14_a1477; benzoate/toluate 1,2-dioxygenase reductase component: OV14_a1475.
cis-1,2-Dihydroxy-4-methylcyclohexa-3,5-diene-1-carboxylate <=> 4-Methylcatechol. cis-1,2-Dihydroxy-4-methylcyclohexa-3,5-diene-1-carboxylate + NADP+ <=> 4-Methylcatechol + CO2 + NADPH + H+ (R05293, EC 1.3.1.67). Catalysed by dihydroxycyclohexadiene carboxylate dehydrogenase: fabG2.
Homogentisate <=> 4-Maleylacetoacetate. Homogentisate + Oxygen <=> 4-Maleylacetoacetate (R02519, EC 1.13.11.5). Catalysed by homogentisate 1,2-dioxygenase: hmgA (OV14_0468).
4-Maleylacetoacetate <=> 4-Fumarylacetoacetate (R03181, EC 5.2.1.2). Catalysed by maleylacetoacetate isomerase: OV14_0465.
Benzene-1,2,4-triol <=> 2-Maleylacetate. Benzene-1,2,4-triol + Oxygen <=> 2-Maleylacetate (R03891, EC 1.13.11.37). Catalysed by hydroxyquinol 1,2-dioxygenase: OV14_a0023.
Benzene-1,2,4-triol <=> 3-Hydroxy-cis,cis-muconate. Benzene-1,2,4-triol + Oxygen <=> 3-Hydroxy-cis,cis-muconate (R04061, EC 1.13.11.37). Catalysed by hydroxyquinol 1,2-dioxygenase: OV14_a0023.
3-Fumarylpyruvate <=> Fumarate + Pyruvate. 3-Fumarylpyruvate + H2O <=> Fumarate + Pyruvate (R01085, EC 3.7.1.20). Catalysed by fumarylpyruvate hydrolase: OV14_3128.
4-Hydroxybenzoate <=> Phenol. 4-Hydroxybenzoate <=> Phenol + CO2 (R01238, EC 4.1.1.61). Catalysed by flavin prenyltransferase: ubiX (OV14_b0159), ubiX (OV14_b0310), ubiX (OV14_b0515).
3,4-Dihydroxybenzoate <=> 3-Carboxy-cis,cis-muconate. 3,4-Dihydroxybenzoate + Oxygen <=> 3-Carboxy-cis,cis-muconate (R01631, EC 1.13.11.3). Catalysed by protocatechuate 3,4-dioxygenase, alpha subunit: pcaG (OV14_a0994); protocatechuate 3,4-dioxygenase, beta subunit: pcaH (OV14_a0995).
Formate <=> CO2. Formate + NAD+ <=> H+ + CO2 + NADH (R00519, EC 1.17.1.9). Catalysed by formate dehydrogenase major subunit: fdsA (OV14_0563), narB (OV14_a1627), narB (OV14_a1628); formate dehydrogenase iron-sulfur subunit: fdsB (OV14_0564); formate dehydrogenase subunit delta: fdsD (OV14_0561); formate dehydrogenase subunit gamma: fdsG (OV14_0565).
4-Hydroxybenzoate <=> 3,4-Dihydroxybenzoate. 4-Hydroxybenzoate + Oxygen + NADPH + H+ <=> 3,4-Dihydroxybenzoate + NADP+ + H2O (R01298, EC 1.14.13.2). Catalysed by p-hydroxybenzoate 3-monooxygenase: pobA (OV14_a1000).
Benzoate <=> (1R,6S)-1,6-Dihydroxycyclohexa-2,4-diene-1-carboxylate. Benzoate + NADPH + H+ + Oxygen <=> (1R,6S)-1,6-Dihydroxycyclohexa-2,4-diene-1-carboxylate + NADP+ (R05622, EC 1.14.12.10). Catalysed by benzoate/toluate 1,2-dioxygenase subunit alpha: OV14_a1477; benzoate/toluate 1,2-dioxygenase reductase component: OV14_a1475.
2,3-Dihydroxytoluene <=> 2-Hydroxy-6-keto-2,4-heptadienoate. 2,3-Dihydroxytoluene + Oxygen <=> 2-Hydroxy-6-keto-2,4-heptadienoate (R04089, EC 1.13.11.2). Catalysed by catechol 2,3-dioxygenase: OV14_1997.
Formaldehyde <=> S-(Hydroxymethyl)glutathione. Glutathione + Formaldehyde <=> S-(Hydroxymethyl)glutathione (R06982, EC 4.4.1.22). Catalysed by S-(hydroxymethyl)glutathione synthase: gfa2 (OV14_a1033).
S-(Hydroxymethyl)glutathione <=> S-Formylglutathione. S-(Hydroxymethyl)glutathione + NAD+ <=> S-Formylglutathione + NADH + H+ (R06983, EC 1.1.1.284). Catalysed by S-(hydroxymethyl)glutathione dehydrogenase / alcohol dehydrogenase: adhC6 (OV14_2450).
S-Formylglutathione <=> Formate. S-Formylglutathione + H2O <=> Formate + Glutathione (R00527, EC 3.1.2.12). Catalysed by S-formylglutathione hydrolase: OV14_2447.
N-Methyl-L-glutamate <=> Formaldehyde. N-Methyl-L-glutamate + Acceptor + H2O <=> L-Glutamate + Formaldehyde + Reduced acceptor (R00609, EC 1.5.99.5). Catalysed by methylglutamate dehydrogenase subunit A: soxB2 (OV14_4047); methylglutamate dehydrogenase subunit B: soxD2 (OV14_4046); methylglutamate dehydrogenase subunit C: soxA2 (OV14_4045); methylglutamate dehydrogenase subunit D: soxG2 (OV14_4044).
D-Gluconic acid <=> 6-Phospho-D-gluconate. ATP + D-Gluconic acid <=> ADP + 6-Phospho-D-gluconate (R01737, EC 2.7.1.12). Catalysed by gluconokinase: idnK (OV14_a0259).
2-Dehydro-3-deoxy-D-gluconate <=> (4S)-4,6-Dihydroxy-2,5-dioxohexanoate. 2-Dehydro-3-deoxy-D-gluconate + NAD+ <=> (4S)-4,6-Dihydroxy-2,5-dioxohexanoate + NADH + H+ (R01542, EC 1.1.1.127). Catalysed by 2-dehydro-3-deoxy-D-gluconate 5-dehydrogenase: OV14_b0194, OV14_b0359.
L-Aspartate 4-semialdehyde <=> (2S,4S)-4-Hydroxy-2,3,4,5-tetrahydrodipicolinate. L-Aspartate 4-semialdehyde + Pyruvate <=> (2S,4S)-4-Hydroxy-2,3,4,5-tetrahydrodipicolinate + H2O (R10147, EC 4.3.3.7). Catalysed by 4-hydroxy-tetrahydrodipicolinate synthase: dapA (OV14_0327), dapA (OV14_2083), dapA (OV14_a1703), dapA (OV14_a1737), dapA (OV14_b0341), OV14_b0574.
5-Hydroxyectoine <=> (2S,3S)-2-Acetamido-3-hydroxy-4-aminobutyrate. 5-Hydroxyectoine + H2O <=> (2S,3S)-2-Acetamido-3-hydroxy-4-aminobutyrate (R13638, EC 3.5.4.44). Catalysed by ectoine hydrolase: OV14_b1416.
(2S,3S)-2-Acetamido-3-hydroxy-4-aminobutyrate <=> 4-Amino-L-allothreonine. (2S,3S)-2-Acetamido-3-hydroxy-4-aminobutyrate + H2O <=> 4-Amino-L-allothreonine + Acetate (R13639, EC 3.5.1.125). Catalysed by N2-acetyl-L-2,4-diaminobutanoate deacetylase: OV14_b1417.
2-Oxohept-3-enedioate <=> 2,4-Dihydroxyhept-2-enedioate. 2-Oxohept-3-enedioate + H2O <=> 2,4-Dihydroxyhept-2-enedioate (R04132, EC 4.2.1.-). Catalysed by 2-oxo-hept-3-ene-1,7-dioate hydratase: hpaH2 (OV14_a0066), hpaH2 (OV14_a0425).
3-Hydroxypimeloyl-CoA <=> 3-Oxopimeloyl-CoA. 3-Hydroxypimeloyl-CoA + NAD+ <=> 3-Oxopimeloyl-CoA + NADH + H+ (R05305, EC 1.1.1.35). Catalysed by 3-hydroxyacyl-CoA dehydrogenase / enoyl-CoA hydratase / 3-hydroxybutyryl-CoA epimerase: fadB; 3-hydroxyacyl-CoA dehydrogenase: OV14_a0981.
Xanthine <=> Urate. Xanthine + NAD+ + H2O <=> Urate + NADH + H+ (R02103, EC 1.17.1.4). Catalysed by xanthine dehydrogenase molybdenum-binding subunit: OV14_b0316; xanthine dehydrogenase FAD-binding subunit: OV14_b0318; xanthine dehydrogenase small subunit: xdhA (OV14_3898), OV14_a0412; xanthine dehydrogenase large subunit: xdhB (OV14_3899), OV14_a0413.
5-Hydroxyisourate <=> 5-Hydroxy-2-oxo-4-ureido-2,5-dihydro-1H-imidazole-5-carboxylate. 5-Hydroxyisourate + H2O <=> 5-Hydroxy-2-oxo-4-ureido-2,5-dihydro-1H-imidazole-5-carboxylate (R06601, EC 3.5.2.17). Catalysed by 5-hydroxyisourate hydrolase: OV14_3906, OV14_a0411.
(S)-Allantoin <=> Allantoate. (S)-Allantoin + H2O <=> Allantoate (R02425, EC 3.5.2.5). Catalysed by allantoinase: dht (OV14_3666), dht (OV14_b0512); allantoinase: OV14_3909, OV14_a0410.
Urea <=> HCO3- + Ammonia. Urea + 2 H2O <=> HCO3- + 2 Ammonia (R13420, EC 3.5.1.5). Catalysed by urease subunit alpha: ureC (OV14_4029); urease subunit beta: ureB (OV14_4032); urease subunit gamma: ureA (OV14_4034).
Ammonia <=> L-Glutamine. ATP + L-Glutamate + Ammonia <=> ADP + Orthophosphate + L-Glutamine (R00253, EC 6.3.1.2). Catalysed by glutamine synthetase: glnA3 (OV14_0164), glnA1 (OV14_1620), glnA3 (OV14_2787), glnA2 (OV14_3627), glnA1 (OV14_4080), glnII (OV14_a0219).
(S)-Ureidoglycine <=> (S)-Ureidoglycolate. (S)-Ureidoglycine + H2O <=> (S)-Ureidoglycolate + Ammonia (R05554, EC 3.5.3.26). Catalysed by (S)-ureidoglycine aminohydrolase: OV14_a0652.
(S)-Allantoin <=> (R)(-)-Allantoin (R03925, EC 5.1.99.3). Catalysed by allantoin racemase: OV14_a0655, OV14_a1185, OV14_b0292.
Acrylic acid <=> Propenoyl-CoA. Acetyl-CoA + Acrylic acid <=> Acetate + Propenoyl-CoA (R05509, EC 2.8.3.12). Catalysed by glutaconate CoA-transferase, subunit A: OV14_a1055; glutaconate CoA-transferase, subunit B: OV14_a1056.
Acrylic acid <=> Acrylamide. Acrylic acid + Ammonia <=> Acrylamide + H2O (R05551, EC 3.5.1.4). Catalysed by amidase: OV14_a1781, gatA (OV14_b0250), gatA (OV14_c0075).
Acrylamide <=> Acrylonitrile. Acrylamide <=> Acrylonitrile + H2O (R05379, EC 4.2.1.84). Catalysed by nitrile hydratase subunit alpha: nthA (OV14_3492); nitrile hydratase subunit beta: nthB (OV14_3491).
3'-Phosphoadenylyl sulfate <=> Adenylyl sulfate. 3'-Phosphoadenylyl sulfate + H2O <=> Adenylyl sulfate + Orthophosphate (R00508, EC 3.1.3.7). Catalysed by 3'(2'), 5'-bisphosphate nucleotidase: OV14_4048, OV14_b1342.
O-Succinyl-L-homoserine + Hydrogen sulfide <=> L-Homocysteine + Succinate (R01288, EC 2.5.1.-). Catalysed by O-succinylhomoserine sulfhydrylase: metZ (OV14_1441).
S-Sulfanylglutathione <=> Sulfite. S-Sulfanylglutathione + Oxygen + H2O <=> Glutathione + Sulfite (R08678, EC 1.13.11.18). Catalysed by sulfur dioxygenase: OV14_3417.
3-Oxoadipate <=> 2-Maleylacetate. 3-Oxoadipate + NAD+ <=> 2-Maleylacetate + NADH + H+ (R02988, EC 1.3.1.32). Catalysed by maleylacetate reductase: OV14_a0026.
3-Oxoadipate <=> 2-Maleylacetate. 3-Oxoadipate + NADP+ <=> 2-Maleylacetate + NADPH + H+ (R02989, EC 1.3.1.32). Catalysed by maleylacetate reductase: OV14_a0026.
Methanethiol <=> Hydrogen sulfide. Methanethiol + Oxygen + H2O <=> Hydrogen sulfide + Formaldehyde + Hydrogen peroxide (R01851, EC 1.8.3.4). Catalysed by methanethiol oxidase: OV14_a0923.
Anthranilate <=> Anthraniloyl-CoA. ATP + Anthranilate + CoA <=> AMP + Diphosphate + Anthraniloyl-CoA (R00982, EC 6.2.1.32). Catalysed by 2-aminobenzoate-CoA ligase: OV14_a0961.
Anthraniloyl-CoA <=> 2-Amino-5-oxocyclohex-1-enecarbonyl-CoA. Anthraniloyl-CoA + Oxygen + 2 NADH + 2 H+ <=> 2-Amino-5-oxocyclohex-1-enecarbonyl-CoA + H2O + 2 NAD+ (R03998, EC 1.14.13.40). Catalysed by anthraniloyl-CoA monooxygenase: OV14_a0976.
Anthraniloyl-CoA <=> 2-Amino-5-oxocyclohex-1-enecarbonyl-CoA. Anthraniloyl-CoA + Oxygen + 2 NADPH + 2 H+ <=> 2-Amino-5-oxocyclohex-1-enecarbonyl-CoA + H2O + 2 NADP+ (R03999, EC 1.14.13.40). Catalysed by anthraniloyl-CoA monooxygenase: OV14_a0976.
Thiosulfate <=> Sulfite. Thiosulfate + Cyanide ion <=> Sulfite + Thiocyanate (R01931, EC 2.8.1.1). Catalysed by thiosulfate/3-mercaptopyruvate sulfurtransferase: sseA (OV14_2813).
D-Glucose 1-phosphate <=> UDP-glucose. UTP + D-Glucose 1-phosphate <=> Diphosphate + UDP-glucose (R00289, EC 2.7.7.9). Catalysed by UTP--glucose-1-phosphate uridylyltransferase: exoN (OV14_0305), OV14_a0707, exoN (OV14_b1456).
UDP-glucose <=> UDP-glucuronate. UDP-glucose + H2O + 2 NAD+ <=> UDP-glucuronate + 2 NADH + 2 H+ (R00286, EC 1.1.1.22). Catalysed by UDPglucose 6-dehydrogenase: ugdH (OV14_2100).
O-Phospho-L-serine <=> L-Serine. O-Phospho-L-serine + H2O <=> L-Serine + Orthophosphate (R00582, EC 3.1.3.3). Catalysed by phosphoserine phosphatase: serB (OV14_3514).
Ethanol <=> Acetaldehyde. Ethanol + NADP+ <=> Acetaldehyde + NADPH + H+ (R00746, EC 1.1.1.2). Catalysed by alcohol dehydrogenase (NADP+): OV14_0152.
Ethanol <=> Acetaldehyde. Ethanol + NAD+ <=> Acetaldehyde + NADH + H+ (R00754, EC 1.1.1.1). Catalysed by alcohol dehydrogenase: OV14_1959; S-(hydroxymethyl)glutathione dehydrogenase / alcohol dehydrogenase: adhC6; alcohol dehydrogenase, propanol-preferring: OV14_1691.
